Sulfur cycle - Methanococcus maripaludis KA1
KEGG pathway mmak01320
Organism: Methanococcus maripaludis KA1 (Prokaryotes > Archaea > Methanobacteriota > Methanococcus)
Genes are placed on KEGG's reference pathway by orthology. The organism may not use every step.
Class: Pathway map

## Reactions
  3'-Phosphoadenylyl sulfate => Sulfite. Thioredoxin + 3'-Phosphoadenylyl sulfate <=> Thioredoxin disulfide + Sulfite + Adenosine 3',5'-bisphosphate (R02021, EC 1.8.4.8). Catalysed by phosphoadenosine phosphosulfate reductase: MMKA1_10400.
